Fatty acid metabolism - Alcaligenes sp. NLF5-7
KEGG pathway alcn01212
Organism: Alcaligenes sp. NLF5-7 (Prokaryotes > Bacteria > Betaproteobacteria > Alcaligenes)
Genes are placed on KEGG's reference pathway by orthology. The organism may not use every step.
Only part of this genome's gene assignments is listed here.
Class: Pathway map

[Fatty acid biosynthesis, elongation (module M00083, complete in this genome)]
(1) Acetyl-[acyl-carrier protein] + Malonyl-[acyl-carrier protein] => Acetoacetyl-[acp]. Acetyl-[acyl-carrier protein] + Malonyl-[acyl-carrier protein] <=> Acetoacetyl-[acp] + CO2 + Acyl-carrier protein (R04355, EC 2.3.1.179). Catalysed by 3-oxoacyl-[acyl-carrier-protein] synthase II: fabF (MID00_14305).
(2) Acetoacetyl-[acp] => (3R)-3-Hydroxybutanoyl-[acyl-carrier protein]. Reaction R04533.
(3) (3R)-3-Hydroxybutanoyl-[acyl-carrier protein] => But-2-enoyl-[acyl-carrier protein]. (3R)-3-Hydroxybutanoyl-[acyl-carrier protein] <=> But-2-enoyl-[acyl-carrier protein] + H2O (R04428, EC 4.2.1.59). Catalysed by 3-hydroxyacyl-[acyl-carrier-protein] dehydratase: fabZ (MID00_17270).
(4) But-2-enoyl-[acyl-carrier protein] => Butyryl-[acp]. Butyryl-[acp] + NAD+ <=> But-2-enoyl-[acyl-carrier protein] + NADH + H+ (R04429, EC 1.3.1.9). Catalysed by enoyl-[acyl-carrier protein] reductase I: fabI (MID00_11615). Alternatively: Butyryl-[acp] + NADP+ <=> But-2-enoyl-[acyl-carrier protein] + NADPH + H+ (R04430, EC 1.3.1.10). Catalysed by enoyl-[acyl-carrier protein] reductase I: fabI.
(5) Butyryl-[acp] + Malonyl-[acyl-carrier protein] => 3-Oxohexanoyl-[acp]. Butyryl-[acp] + Malonyl-[acyl-carrier protein] <=> 3-Oxohexanoyl-[acp] + CO2 + Acyl-carrier protein (R04952, EC 2.3.1.179). Catalysed by 3-oxoacyl-[acyl-carrier-protein] synthase II: fabF.
(6) 3-Oxohexanoyl-[acp] => (3R)-3-Hydroxyhexanoyl-[acyl-carrier protein]. Reaction R04953.
(7) (3R)-3-Hydroxyhexanoyl-[acyl-carrier protein] => trans-Hex-2-enoyl-[acp]. (3R)-3-Hydroxyhexanoyl-[acyl-carrier protein] <=> trans-Hex-2-enoyl-[acp] + H2O (R04954, EC 4.2.1.59). Catalysed by 3-hydroxyacyl-[acyl-carrier-protein] dehydratase: fabZ.
(8) trans-Hex-2-enoyl-[acp] => Hexanoyl-[acp]. Hexanoyl-[acp] + NAD+ <=> trans-Hex-2-enoyl-[acp] + NADH + H+ (R04955, EC 1.3.1.9). Catalysed by enoyl-[acyl-carrier protein] reductase I: fabI. Alternatively: Hexanoyl-[acp] + NADP+ <=> trans-Hex-2-enoyl-[acp] + NADPH + H+ (R04956, EC 1.3.1.10). Catalysed by enoyl-[acyl-carrier protein] reductase I: fabI.
(9) Hexanoyl-[acp] + Malonyl-[acyl-carrier protein] => 3-Oxooctanoyl-[acp]. Hexanoyl-[acp] + Malonyl-[acyl-carrier protein] <=> 3-Oxooctanoyl-[acp] + CO2 + Acyl-carrier protein (R04957, EC 2.3.1.179). Catalysed by 3-oxoacyl-[acyl-carrier-protein] synthase II: fabF.
(10) 3-Oxooctanoyl-[acp] => (3R)-3-Hydroxyoctanoyl-[acyl-carrier protein]. Reaction R04536.
(11) (3R)-3-Hydroxyoctanoyl-[acyl-carrier protein] => trans-Oct-2-enoyl-[acp]. (3R)-3-Hydroxyoctanoyl-[acyl-carrier protein] <=> trans-Oct-2-enoyl-[acp] + H2O (R04537, EC 4.2.1.59). Catalysed by 3-hydroxyacyl-[acyl-carrier-protein] dehydratase: fabZ.
(12) trans-Oct-2-enoyl-[acp] => Octanoyl-[acp]. Octanoyl-[acp] + NAD+ <=> trans-Oct-2-enoyl-[acp] + NADH + H+ (R04958, EC 1.3.1.9). Catalysed by enoyl-[acyl-carrier protein] reductase I: fabI. Alternatively: Octanoyl-[acp] + NADP+ <=> trans-Oct-2-enoyl-[acp] + NADPH + H+ (R04959, EC 1.3.1.10). Catalysed by enoyl-[acyl-carrier protein] reductase I: fabI.
(13) Octanoyl-[acp] + Malonyl-[acyl-carrier protein] => 3-Oxodecanoyl-[acp]. Octanoyl-[acp] + Malonyl-[acyl-carrier protein] <=> 3-Oxodecanoyl-[acp] + CO2 + Acyl-carrier protein (R04960, EC 2.3.1.179). Catalysed by 3-oxoacyl-[acyl-carrier-protein] synthase II: fabF.
(14) 3-Oxodecanoyl-[acp] => (3R)-3-Hydroxydecanoyl-[acyl-carrier protein]. Reaction R04534.
(15) (3R)-3-Hydroxydecanoyl-[acyl-carrier protein] => trans-Dec-2-enoyl-[acp]. (3R)-3-Hydroxydecanoyl-[acyl-carrier protein] <=> trans-Dec-2-enoyl-[acp] + H2O (R04535, EC 4.2.1.59). Catalysed by 3-hydroxyacyl-[acyl-carrier-protein] dehydratase: fabZ.
(16) trans-Dec-2-enoyl-[acp] => Decanoyl-[acp]. Decanoyl-[acp] + NAD+ <=> trans-Dec-2-enoyl-[acp] + NADH + H+ (R04961, EC 1.3.1.9). Catalysed by enoyl-[acyl-carrier protein] reductase I: fabI. Alternatively: Decanoyl-[acp] + NADP+ <=> trans-Dec-2-enoyl-[acp] + NADPH + H+ (R04962, EC 1.3.1.10). Catalysed by enoyl-[acyl-carrier protein] reductase I: fabI.
(17) Decanoyl-[acp] + Malonyl-[acyl-carrier protein] => 3-Oxododecanoyl-[acp]. Decanoyl-[acp] + Malonyl-[acyl-carrier protein] <=> 3-Oxododecanoyl-[acp] + CO2 + Acyl-carrier protein (R04963, EC 2.3.1.179). Catalysed by 3-oxoacyl-[acyl-carrier-protein] synthase II: fabF.
(18) 3-Oxododecanoyl-[acp] => (3R)-3-Hydroxydodecanoyl-[acyl-carrier protein]. Reaction R04964.
(19) (3R)-3-Hydroxydodecanoyl-[acyl-carrier protein] => trans-Dodec-2-enoyl-[acp]. (3R)-3-Hydroxydodecanoyl-[acyl-carrier protein] <=> trans-Dodec-2-enoyl-[acp] + H2O (R04965, EC 4.2.1.59). Catalysed by 3-hydroxyacyl-[acyl-carrier-protein] dehydratase: fabZ.
(20) trans-Dodec-2-enoyl-[acp] => Dodecanoyl-[acyl-carrier protein]. Dodecanoyl-[acyl-carrier protein] + NAD+ <=> trans-Dodec-2-enoyl-[acp] + NADH + H+ (R04724, EC 1.3.1.9). Catalysed by enoyl-[acyl-carrier protein] reductase I: fabI. Alternatively: Dodecanoyl-[acyl-carrier protein] + NADP+ <=> trans-Dodec-2-enoyl-[acp] + NADPH + H+ (R04725, EC 1.3.1.10). Catalysed by enoyl-[acyl-carrier protein] reductase I: fabI.
(21) Dodecanoyl-[acyl-carrier protein] + Malonyl-[acyl-carrier protein] => 3-Oxotetradecanoyl-[acp]. Dodecanoyl-[acyl-carrier protein] + Malonyl-[acyl-carrier protein] <=> 3-Oxotetradecanoyl-[acp] + CO2 + Acyl-carrier protein (R04726, EC 2.3.1.179). Catalysed by 3-oxoacyl-[acyl-carrier-protein] synthase II: fabF.
(22) 3-Oxotetradecanoyl-[acp] => (3R)-3-Hydroxytetradecanoyl-[acyl-carrier protein]. Reaction R04566.
(23) (3R)-3-Hydroxytetradecanoyl-[acyl-carrier protein] => trans-Tetradec-2-enoyl-[acp]. (3R)-3-Hydroxytetradecanoyl-[acyl-carrier protein] <=> trans-Tetradec-2-enoyl-[acp] + H2O (R04568, EC 4.2.1.59). Catalysed by 3-hydroxyacyl-[acyl-carrier-protein] dehydratase: fabZ.
(24) trans-Tetradec-2-enoyl-[acp] => Tetradecanoyl-[acp]. Tetradecanoyl-[acp] + NAD+ <=> trans-Tetradec-2-enoyl-[acp] + NADH + H+ (R04966, EC 1.3.1.9). Catalysed by enoyl-[acyl-carrier protein] reductase I: fabI. Alternatively: Tetradecanoyl-[acp] + NADP+ <=> trans-Tetradec-2-enoyl-[acp] + NADPH + H+ (R04967, EC 1.3.1.10). Catalysed by enoyl-[acyl-carrier protein] reductase I: fabI.
(25) Tetradecanoyl-[acp] + Malonyl-[acyl-carrier protein] => 3-Oxohexadecanoyl-[acp]. Tetradecanoyl-[acp] + Malonyl-[acyl-carrier protein] <=> 3-Oxohexadecanoyl-[acp] + CO2 + Acyl-carrier protein (R04968, EC 2.3.1.179). Catalysed by 3-oxoacyl-[acyl-carrier-protein] synthase II: fabF.
(26) 3-Oxohexadecanoyl-[acp] => (3R)-3-Hydroxypalmitoyl-[acyl-carrier protein]. Reaction R04543.
(27) (3R)-3-Hydroxypalmitoyl-[acyl-carrier protein] => trans-Hexadec-2-enoyl-[acp]. (3R)-3-Hydroxypalmitoyl-[acyl-carrier protein] <=> trans-Hexadec-2-enoyl-[acp] + H2O (R04544, EC 4.2.1.59). Catalysed by 3-hydroxyacyl-[acyl-carrier-protein] dehydratase: fabZ.
(28) trans-Hexadec-2-enoyl-[acp] => Hexadecanoyl-[acp]. Hexadecanoyl-[acp] + NAD+ <=> trans-Hexadec-2-enoyl-[acp] + NADH + H+ (R04969, EC 1.3.1.9). Catalysed by enoyl-[acyl-carrier protein] reductase I: fabI. Alternatively: Hexadecanoyl-[acp] + NADP+ <=> trans-Hexadec-2-enoyl-[acp] + NADPH + H+ (R04970, EC 1.3.1.10). Catalysed by enoyl-[acyl-carrier protein] reductase I: fabI.

[Further reactions]
trans-Hexadec-2-enoyl-CoA <=> (S)-3-Hydroxyhexadecanoyl-CoA. (S)-3-Hydroxyhexadecanoyl-CoA <=> trans-Hexadec-2-enoyl-CoA + H2O (R04738, EC 4.2.1.17). Catalysed by 3-hydroxyacyl-CoA dehydrogenase / enoyl-CoA hydratase / 3-hydroxybutyryl-CoA epimerase: MID00_08385.
(S)-3-Hydroxyhexadecanoyl-CoA <=> 3-Oxopalmitoyl-CoA. (S)-3-Hydroxyhexadecanoyl-CoA + NAD+ <=> 3-Oxopalmitoyl-CoA + NADH + H+ (R04737, EC 1.1.1.35). Catalysed by 3-hydroxyacyl-CoA dehydrogenase / enoyl-CoA hydratase / 3-hydroxybutyryl-CoA epimerase: MID00_08385.
trans-Tetradec-2-enoyl-CoA <=> (S)-3-Hydroxytetradecanoyl-CoA. (S)-3-Hydroxytetradecanoyl-CoA <=> trans-Tetradec-2-enoyl-CoA + H2O (R04740, EC 4.2.1.17). Catalysed by 3-hydroxyacyl-CoA dehydrogenase / enoyl-CoA hydratase / 3-hydroxybutyryl-CoA epimerase: MID00_08385.
(S)-3-Hydroxytetradecanoyl-CoA <=> 3-Oxotetradecanoyl-CoA. (S)-3-Hydroxytetradecanoyl-CoA + NAD+ <=> 3-Oxotetradecanoyl-CoA + NADH (R04739, EC 1.1.1.35). Catalysed by 3-hydroxyacyl-CoA dehydrogenase / enoyl-CoA hydratase / 3-hydroxybutyryl-CoA epimerase: MID00_08385.
2-trans-Dodecenoyl-CoA <=> (S)-3-Hydroxydodecanoyl-CoA. (S)-3-Hydroxydodecanoyl-CoA <=> 2-trans-Dodecenoyl-CoA + H2O (R04170, EC 4.2.1.17). Catalysed by 3-hydroxyacyl-CoA dehydrogenase / enoyl-CoA hydratase / 3-hydroxybutyryl-CoA epimerase: MID00_08385.
(S)-3-Hydroxydodecanoyl-CoA <=> 3-Oxododecanoyl-CoA. (S)-3-Hydroxydodecanoyl-CoA + NAD+ <=> 3-Oxododecanoyl-CoA + NADH + H+ (R04741, EC 1.1.1.35). Catalysed by 3-hydroxyacyl-CoA dehydrogenase / enoyl-CoA hydratase / 3-hydroxybutyryl-CoA epimerase: MID00_08385.
trans-Dec-2-enoyl-CoA <=> (S)-Hydroxydecanoyl-CoA. (S)-Hydroxydecanoyl-CoA <=> trans-Dec-2-enoyl-CoA + H2O (R04744, EC 4.2.1.17). Catalysed by 3-hydroxyacyl-CoA dehydrogenase / enoyl-CoA hydratase / 3-hydroxybutyryl-CoA epimerase: MID00_08385.
trans-Oct-2-enoyl-CoA <=> (S)-3-Hydroxyoctanoyl-CoA. (S)-3-Hydroxyoctanoyl-CoA <=> trans-Oct-2-enoyl-CoA + H2O (R04746, EC 4.2.1.17). Catalysed by 3-hydroxyacyl-CoA dehydrogenase / enoyl-CoA hydratase / 3-hydroxybutyryl-CoA epimerase: MID00_08385.
(S)-3-Hydroxyoctanoyl-CoA <=> 3-Oxooctanoyl-CoA. (S)-3-Hydroxyoctanoyl-CoA + NAD+ <=> 3-Oxooctanoyl-CoA + NADH + H+ (R04745, EC 1.1.1.35). Catalysed by 3-hydroxyacyl-CoA dehydrogenase / enoyl-CoA hydratase / 3-hydroxybutyryl-CoA epimerase: MID00_08385.
trans-Hex-2-enoyl-CoA <=> (S)-Hydroxyhexanoyl-CoA. (S)-Hydroxyhexanoyl-CoA <=> trans-Hex-2-enoyl-CoA + H2O (R04749, EC 4.2.1.17). Catalysed by 3-hydroxyacyl-CoA dehydrogenase / enoyl-CoA hydratase / 3-hydroxybutyryl-CoA epimerase: MID00_08385.
(S)-Hydroxyhexanoyl-CoA <=> 3-Oxohexanoyl-CoA. (S)-Hydroxyhexanoyl-CoA + NAD+ <=> 3-Oxohexanoyl-CoA + NADH + H+ (R04748, EC 1.1.1.35). Catalysed by 3-hydroxyacyl-CoA dehydrogenase / enoyl-CoA hydratase / 3-hydroxybutyryl-CoA epimerase: MID00_08385.
Crotonoyl-CoA <=> (S)-3-Hydroxybutanoyl-CoA. (S)-3-Hydroxybutanoyl-CoA <=> Crotonoyl-CoA + H2O (R03026, EC 4.2.1.17). Catalysed by 3-hydroxyacyl-CoA dehydrogenase / enoyl-CoA hydratase / 3-hydroxybutyryl-CoA epimerase: MID00_08385.
(S)-3-Hydroxybutanoyl-CoA <=> Acetoacetyl-CoA. (S)-3-Hydroxybutanoyl-CoA + NAD+ <=> Acetoacetyl-CoA + NADH + H+ (R01975, EC 1.1.1.35). Catalysed by 3-hydroxyacyl-CoA dehydrogenase / enoyl-CoA hydratase / 3-hydroxybutyryl-CoA epimerase: MID00_08385.
Acetyl-CoA => Malonyl-CoA. ATP + Acetyl-CoA + HCO3- <=> ADP + Orthophosphate + Malonyl-CoA (R00742, EC 6.4.1.2). Catalysed by acetyl-CoA carboxylase, biotin carboxylase subunit: accC (MID00_11100); acetyl-CoA carboxylase carboxyl transferase subunit alpha: MID00_02220; acetyl-CoA carboxylase carboxyl transferase subunit beta: accD (MID00_14225); acetyl-CoA carboxylase biotin carboxyl carrier protein: accB (MID00_11095).
Hexadecanoic acid => Palmitoyl-CoA. ATP + Hexadecanoic acid + CoA <=> AMP + Palmitoyl-CoA + Diphosphate (R01280, EC 6.2.1.3). Catalysed by long-chain-fatty-acid---CoA ligase: MID00_03410, MID00_06945.
Hexadecanoyl-[acp] => 3-Oxostearoyl-[acp]. Hexadecanoyl-[acp] + Malonyl-[acyl-carrier protein] <=> 3-Oxostearoyl-[acp] + Acyl-carrier protein + CO2 (R07762, EC 2.3.1.179). Catalysed by 3-oxoacyl-[acyl-carrier-protein] synthase II: fabF.
(3R)-3-Hydroxyoctadecanoyl-[acyl-carrier protein] => (2E)-Octadecenoyl-[acp]. (3R)-3-Hydroxyoctadecanoyl-[acyl-carrier protein] <=> (2E)-Octadecenoyl-[acp] + H2O (R07764, EC 2.3.1.-, 4.2.1.-). Catalysed by 3-hydroxyacyl-[acyl-carrier-protein] dehydratase: fabZ.
(2E)-Octadecenoyl-[acp] => Octadecanoyl-[acyl-carrier protein]. (2E)-Octadecenoyl-[acp] + NADH + H+ <=> Octadecanoyl-[acyl-carrier protein] + NAD+ (R07765, EC 1.3.1.9). Catalysed by enoyl-[acyl-carrier protein] reductase I: fabI.

[Modules complete in this genome]
beta-Oxidation, acyl-CoA synthesis (M00086)
Fatty acid biosynthesis, elongation (M00083)
beta-Oxidation (M00087)
